# Porphyrin metabolism - Rhizobium sp. BT03
KEGG pathway rhiz00860
Organism: Rhizobium sp. BT03 (Prokaryotes > Bacteria > Alphaproteobacteria > Rhizobium)
Projected from a reference pathway through KEGG orthologs, so not all of it need apply to this organism.
Only part of this genome's gene assignments is listed here.
Class: Metabolism > Metabolism of cofactors and vitamins

Porphyrins are a group of chemical compounds with the backbone ring structure consisting of four linked pyrrole units. Metal complexes of porphyrins, as well as those of corrinoids with the one-carbon shorter ring structure, play important biological roles. They include iron-containing heme, magnesium-containing chlorophyll, nickel-containing coenzyme F430 and cobalt-containing cobamide (such as vitamin B12 coenzyme) as shown in this map.

Heme biosynthesis, plants and bacteria, glutamate => heme (module M00121, partly present):
(1) L-Glutamate => L-Glutamyl-tRNA(Glu). tRNA(Glu) + L-Glutamate + ATP <=> L-Glutamyl-tRNA(Glu) + Diphosphate + AMP (R05578, EC 6.1.1.17). Catalysed by glutamyl-tRNA synthetase: gltX (QMO80_003206).
(2) L-Glutamyl-tRNA(Glu) => (S)-4-Amino-5-oxopentanoate. Reaction R04109.
(3) (S)-4-Amino-5-oxopentanoate => 5-Aminolevulinate. Reaction R02272.
(4) 5-Aminolevulinate => Porphobilinogen. 2 5-Aminolevulinate <=> Porphobilinogen + 2 H2O (R00036, EC 4.2.1.24). Catalysed by porphobilinogen synthase: hemB (QMO80_001074).
(5) Porphobilinogen => Hydroxymethylbilane. 4 Porphobilinogen + H2O <=> Hydroxymethylbilane + 4 Ammonia (R00084, EC 2.5.1.61). Catalysed by hydroxymethylbilane synthase: hemC (QMO80_002894).
(6) Hydroxymethylbilane => Uroporphyrinogen III. Reaction R03165.
(7) Uroporphyrinogen III => Coproporphyrinogen III. Uroporphyrinogen III <=> Coproporphyrinogen III + 4 CO2 (R03197, EC 4.1.1.37). Catalysed by uroporphyrinogen decarboxylase: hemE (QMO80_002641).
(8) Coproporphyrinogen III => Protoporphyrinogen IX. Coproporphyrinogen III + Oxygen <=> Protoporphyrinogen IX + 2 CO2 + 2 H2O (R03220, EC 1.3.3.3). Catalysed by coproporphyrinogen III oxidase: hemF (QMO80_003844). Alternatively: Coproporphyrinogen III + 2 S-Adenosyl-L-methionine <=> Protoporphyrinogen IX + 2 CO2 + 2 L-Methionine + 2 5'-Deoxyadenosine (R06895, EC 1.3.98.3). Catalysed by oxygen-independent coproporphyrinogen III oxidase: hemN (QMO80_005601), hemN (QMO80_005635).
(9) Protoporphyrinogen IX => Protoporphyrin. Protoporphyrinogen IX + 3 Acceptor <=> Protoporphyrin + 3 Reduced acceptor (R12605, EC 1.3.99.-). Catalysed by protoporphyrinogen IX oxidase: hemJ (QMO80_002642).
(10) Protoporphyrin => Heme. Protoporphyrin + Fe2+ <=> Heme + 2 H+ (R00310, EC 4.98.1.1). Catalysed by protoporphyrin/coproporphyrin ferrochelatase: hemH (QMO80_003319).

Cobalamin biosynthesis, cobyrinate a,c-diamide => cobalamin (module M00122, partly present):
(1) Cob(II)yrinate a,c diamide => Adenosyl cobyrinate a,c diamide. 2 ATP + 2 Cob(II)yrinate a,c diamide + [Reduced NADPH---hemoprotein reductase] <=> 2 Triphosphate + 2 Adenosyl cobyrinate a,c diamide + [Oxidized NADPH---hemoprotein reductase] (R12184, EC 2.5.1.17). Catalysed by cob(I)alamin adenosyltransferase: cobO (QMO80_000058).
(2) Adenosyl cobyrinate a,c diamide => Adenosyl cobyrinate hexaamide. Reaction R05225.
(3) Adenosyl cobyrinate hexaamide => Adenosyl cobinamide. ATP + Adenosyl cobyrinate hexaamide + (R)-1-Aminopropan-2-ol <=> ADP + Orthophosphate + Adenosyl cobinamide (R07302, EC 6.3.1.10). Catalysed by adenosylcobinamide-phosphate synthase: cbiB (QMO80_000065).
(4) Adenosyl cobinamide => Adenosyl cobinamide phosphate. Adenosyl cobinamide + ATP <=> Adenosyl cobinamide phosphate + ADP (R05221, EC 2.7.1.156). Catalysed by adenosylcobinamide kinase / adenosylcobinamide-phosphate guanylyltransferase: cobU (QMO80_000055). Alternatively: Adenosyl cobinamide + GTP <=> Adenosyl cobinamide phosphate + GDP (R06558, EC 2.7.1.156). Catalysed by adenosylcobinamide kinase / adenosylcobinamide-phosphate guanylyltransferase: cobU.
- Alternative to steps 3-4: Adenosyl cobyrinate hexaamide => Adenosyl cobinamide phosphate. Adenosyl cobyrinate hexaamide + D-1-Aminopropan-2-ol O-phosphate + ATP <=> Adenosyl cobinamide phosphate + ADP + Orthophosphate (R06529, EC 6.3.1.10). Catalysed by adenosylcobinamide-phosphate synthase: cbiB.
(5) Adenosyl cobinamide phosphate => Adenosine-GDP-cobinamide. Adenosyl cobinamide phosphate + GTP <=> Adenosine-GDP-cobinamide + Diphosphate (R05222, EC 2.7.7.62). Catalysed by adenosylcobinamide kinase / adenosylcobinamide-phosphate guanylyltransferase: cobU.
(6) New starting compound: Dimethylbenzimidazole => N1-(5-Phospho-alpha-D-ribosyl)-5,6-dimethylbenzimidazole. Nicotinate D-ribonucleotide + Dimethylbenzimidazole <=> Nicotinate + N1-(5-Phospho-alpha-D-ribosyl)-5,6-dimethylbenzimidazole + H+ (R04148, EC 2.4.2.21). Catalysed by nicotinate-nucleotide--dimethylbenzimidazole phosphoribosyltransferase: cobT (QMO80_000107).
(7) N1-(5-Phospho-alpha-D-ribosyl)-5,6-dimethylbenzimidazole => alpha-Ribazole. Reaction R04594.
(8) Adenosine-GDP-cobinamide + alpha-Ribazole => Cobamide coenzyme. Cobamide coenzyme + GMP <=> Adenosine-GDP-cobinamide + alpha-Ribazole (R05223, EC 2.7.8.26). Catalysed by adenosylcobinamide-GDP ribazoletransferase: QMO80_000106.

Cobalamin biosynthesis, aerobic, uroporphyrinogen III => precorrin 2 => cobyrinate a,c-diamide (module M00925, partly present):
(1) Uroporphyrinogen III => Precorrin 2. 2 S-Adenosyl-L-methionine + Uroporphyrinogen III <=> 2 S-Adenosyl-L-homocysteine + Precorrin 2 (R03194, EC 2.1.1.107). Catalysed by uroporphyrin-III C-methyltransferase / precorrin-2 dehydrogenase / sirohydrochlorin ferrochelatase: cysG (QMO80_000574); uroporphyrin-III C-methyltransferase: cobA (QMO80_000062).
(2) Precorrin 2 => Precorrin 3A. Reaction R03948.
(3) Precorrin 3A => Precorrin 3B. Precorrin 3A + Oxygen + NADH + H+ <=> Precorrin 3B + NAD+ + H2O (R05217, EC 1.14.13.83). Catalysed by precorrin-3B synthase: cobG (QMO80_005217).
(4) Precorrin 3B => Precorrin 4. Reaction R05180.
(5) Precorrin 4 => Precorrin 5. S-Adenosyl-L-methionine + Precorrin 4 <=> S-Adenosyl-L-homocysteine + Precorrin 5 (R05181, EC 2.1.1.133). Catalysed by precorrin-4/cobalt-precorrin-4 C11-methyltransferase: cobM (QMO80_005211).
(6) Precorrin 5 => Precorrin 6X. Precorrin 6X + Acetate + S-Adenosyl-L-homocysteine <=> Precorrin 5 + S-Adenosyl-L-methionine + H2O (R05219, EC 2.1.1.152). Catalysed by precorrin-6A synthase: cobF (QMO80_005218).
(7) Precorrin 6X => Precorrin 6Y. Reaction R05150.
(8) Precorrin 6Y => Precorrin 8X. 2 S-Adenosyl-L-methionine + Precorrin 6Y <=> 2 S-Adenosyl-L-homocysteine + Precorrin 8X + CO2 (R05149, EC 2.1.1.132). Catalysed by precorrin-6B C5,15-methyltransferase / cobalt-precorrin-6B C5,C15-methyltransferase: cbiE (QMO80_005212).
(9) Precorrin 8X => Hydrogenobyrinate. Reaction R05177.
(10) Hydrogenobyrinate => Hydrogenobyrinate a,c diamide. Hydrogenobyrinate + 2 L-Glutamine + 2 ATP + 2 H2O <=> Hydrogenobyrinate a,c diamide + 2 Orthophosphate + 2 L-Glutamate + 2 ADP (R05224, EC 6.3.5.9). Catalysed by cobyrinic acid a,c-diamide synthase: QMO80_000063.
(11) Hydrogenobyrinate a,c diamide => Cob(II)yrinate a,c diamide. Hydrogenobyrinate a,c diamide + Cobalt ion + ATP + H2O <=> Cob(II)yrinate a,c diamide + Orthophosphate + ADP + H+ (R05227, EC 6.6.1.2). Catalysed by cobaltochelatase CobN: cobN (QMO80_000057); cobaltochelatase CobS: cobS (QMO80_003034); cobaltochelatase CobT: cobT (QMO80_003035).

Siroheme biosynthesis, glutamyl-tRNA => siroheme (module M00846, partly present):
(1) L-Glutamyl-tRNA(Glu) => (S)-4-Amino-5-oxopentanoate. Reaction R04109.
(2) (S)-4-Amino-5-oxopentanoate => 5-Aminolevulinate. Reaction R02272.
(3) 5-Aminolevulinate => Porphobilinogen. Reaction R00036 (hemB), as in step 4 of module M00121.
(4) Porphobilinogen => Hydroxymethylbilane. Reaction R00084 (hemC), as in step 5 of module M00121.
(5) Hydroxymethylbilane => Uroporphyrinogen III. Reaction R03165.
(6) Uroporphyrinogen III => Precorrin 2. Reaction R03194 (cysG, cobA), as in step 1 of module M00925.
(7) Precorrin 2 => Sirohydrochlorin. Precorrin 2 + NAD+ <=> Sirohydrochlorin + NADH + H+ (R03947, EC 1.3.1.76). Catalysed by uroporphyrin-III C-methyltransferase / precorrin-2 dehydrogenase / sirohydrochlorin ferrochelatase: cysG.
(8) Sirohydrochlorin => Siroheme. Siroheme + 2 H+ <=> Fe2+ + Sirohydrochlorin (R02864, EC 4.99.1.4). Catalysed by uroporphyrin-III C-methyltransferase / precorrin-2 dehydrogenase / sirohydrochlorin ferrochelatase: cysG.

Further reactions:
- Cobalt-precorrin 4 => Cobalt-precorrin 5A. Cobalt-precorrin 4 + S-Adenosyl-L-methionine <=> Cobalt-precorrin 5A + S-Adenosyl-L-homocysteine (R05810, EC 2.1.1.271). Catalysed by precorrin-4/cobalt-precorrin-4 C11-methyltransferase: cobM.
- Cobalt-dihydro-precorrin 6 => Cobalt-precorrin 7. Cobalt-dihydro-precorrin 6 + S-Adenosyl-L-methionine <=> Cobalt-precorrin 7 + S-Adenosyl-L-homocysteine + CO2 (R07774, EC 2.1.1.196). Catalysed by precorrin-6B C5,15-methyltransferase / cobalt-precorrin-6B C5,C15-methyltransferase: cbiE.
- Cobalt-precorrin 7 => Cobalt-precorrin 8. Cobalt-precorrin 7 + S-Adenosyl-L-methionine <=> Cobalt-precorrin 8 + S-Adenosyl-L-homocysteine (R07775, EC 2.1.1.289). Catalysed by precorrin-6B C5,15-methyltransferase / cobalt-precorrin-6B C5,C15-methyltransferase: cbiE.
- Cobyrinate => Cob(II)yrinate a,c diamide. Cobyrinate + 2 L-Glutamine + 2 ATP + 2 H2O <=> Cob(II)yrinate a,c diamide + 2 L-Glutamate + 2 ADP + 2 Orthophosphate (R05815, EC 6.3.5.11). Catalysed by cobyrinic acid a,c-diamide synthase: QMO80_000063.
- Coproporphyrin III => Fe-coproporphyrin III. Fe-coproporphyrin III + 2 H+ <=> Coproporphyrin III + Fe2+ (R11329, EC 4.99.1.9). Catalysed by protoporphyrin/coproporphyrin ferrochelatase: hemH.
- Glycine => 5-Aminolevulinate. Succinyl-CoA + Glycine <=> 5-Aminolevulinate + CoA + CO2 (R00830, EC 2.3.1.37). Catalysed by 5-aminolevulinate synthase: hemA (QMO80_002958).
- Cob(I)yrinate a,c diamide => Adenosyl cobyrinate a,c diamide. Cob(I)yrinate a,c diamide + ATP <=> Adenosyl cobyrinate a,c diamide + Triphosphate (R05220, EC 2.5.1.17). Catalysed by cob(I)alamin adenosyltransferase: cobO.
- Uroporphyrinogen I => Coproporphyrinogen I. Uroporphyrinogen I <=> Coproporphyrinogen I + 4 CO2 (R04972, EC 4.1.1.37). Catalysed by uroporphyrinogen decarboxylase: hemE.
- 13(1)-Oxo-magnesium-protoporphyrin IX 13-monomethyl ester => Divinylprotochlorophyllide. 13(1)-Oxo-magnesium-protoporphyrin IX 13-monomethyl ester + S-Adenosyl-L-methionine <=> Divinylprotochlorophyllide + 5'-Deoxyadenosine + L-Methionine (R06270, EC 1.21.98.3). Catalysed by anaerobic magnesium-protoporphyrin IX monomethyl ester cyclase: bchE (QMO80_002153).
- 13(1)-Hydroxy-magnesium-protoporphyrin IX 13-monomethyl ester => 13(1)-Oxo-magnesium-protoporphyrin IX 13-monomethyl ester. 13(1)-Hydroxy-magnesium-protoporphyrin IX 13-monomethyl ester + S-Adenosyl-L-methionine <=> 13(1)-Oxo-magnesium-protoporphyrin IX 13-monomethyl ester + 5'-Deoxyadenosine + L-Methionine (R06269, EC 1.21.98.3). Catalysed by anaerobic magnesium-protoporphyrin IX monomethyl ester cyclase: bchE.
- Magnesium protoporphyrin monomethyl ester => 13(1)-Hydroxy-magnesium-protoporphyrin IX 13-monomethyl ester. Magnesium protoporphyrin monomethyl ester + S-Adenosyl-L-methionine + H2O <=> 13(1)-Hydroxy-magnesium-protoporphyrin IX 13-monomethyl ester + 5'-Deoxyadenosine + L-Methionine (R06268, EC 1.21.98.3). Catalysed by anaerobic magnesium-protoporphyrin IX monomethyl ester cyclase: bchE.
- Fe2+ => Fe3+. Oxygen + 4 Fe2+ + 4 H+ <=> 4 Fe3+ + 2 H2O (R00078, EC 1.16.3.1). Catalysed by bacterioferritin: bfr (QMO80_002688).
- Cob(I)alamin => Cobamide coenzyme. ATP + Cob(I)alamin <=> Triphosphate + Cobamide coenzyme (R01492, EC 2.5.1.17). Catalysed by cob(I)alamin adenosyltransferase: cobO.
- Cobinamide => Adenosyl cobinamide. ATP + Cobinamide <=> Triphosphate + Adenosyl cobinamide (R07268, EC 2.5.1.17). Catalysed by cob(I)alamin adenosyltransferase: cobO.
